One subsystem of ArabidopsisJuvenileLeafModel (emilpaulitz/PCM), a genome-scale metabolic model of Arabidopsis thaliana: 3 reactions.

- H2O + cystathionine <=> ammonia + L-cysteine + 2-oxobutanoate in the cytoplasm. Cystathionine gamma-lyase (EC 4.4.1.1), no gene assigned.
- H2O + cystathionine <=> 2-oxobutanoate + L-cysteine + ammonia in the mitochondrion. Cystathionine gamma-lyase (EC 4.4.1.1), no gene assigned.
- H2O + cystathionine <=> L-cysteine + 2-oxobutanoate + ammonia in the plastid. Cystathionine gamma-lyase (EC 4.4.1.1), no gene assigned.

Subsystem: Glycine, serine and threonine metabolism/Cysteine and methionine metabolism/Nitrogen metabolism